Afipia (asaldivar93/cobra): genome-scale metabolic model of an organism or community that the file does not name
File Afia.xml in the GitHub repository asaldivar93/cobra.

The model has 1511 reactions, 1352 metabolites and 3131 genes. Metabolites by compartment: cytosol 1206, extracellular 97, periplasm 45, intramembrane 4.
The model file names no subsystems; reactions are grouped by the subsystem or pathway that their identifiers have in BiGG, VMH, KEGG or MetaCyc, so a group may be only a fragment of its pathway.

Subsystems (reactions, genes):
- Reactions with no subsystem: 1275, 2861
- Transport: 124, 275
- Exchange and demand reactions: 112, 0

Biomass reaction _BIOMASS_Afia: 0.73224 Amino_Acids + 0.73224 FAME + 0.73224 Phospholipids + 0.73224 Intracellular_Metabolites + 0.73224 Cofactors + 0.73224 Peptidoglycan + 0.73224 RNA + 0.73224 DNA + 0.73224 Ectoine + 0.73224 Carbohydrates + 0.0063 ATP + 0.0063 H2O + 0.001 Nicotinamide adenine dinucleotide phosphate - reduced + 0.002 Nicotinamide adenine dinucleotide - reduced => biomass + 0.0063 ADP + 0.0063 Phosphate + 0.00772769 PROTON cy + 0.001 Nicotinamide adenine dinucleotide phosphate + 0.002 Nicotinamide adenine dinucleotide